Pathway: Metabolic pathways - Corynebacterium ammoniagenes (part 3 of 6)
KEGG pathway camg01100
Organism: Corynebacterium ammoniagenes (Prokaryotes > Bacteria > Actinomycetota > Corynebacterium)
Genes are placed on KEGG's reference pathway by orthology. The organism may not use every step.

## Thiamine salvage pathway, HMP/HET => TMP (module M00899, complete in this genome)
Step 2: New starting compound: 4-Amino-5-hydroxymethyl-2-methylpyrimidine <=> 4-Amino-2-methyl-5-(phosphooxymethyl)pyrimidine. ATP + 4-Amino-5-hydroxymethyl-2-methylpyrimidine <=> ADP + 4-Amino-2-methyl-5-(phosphooxymethyl)pyrimidine (R03471, EC 2.7.1.49). Catalysed by hydroxymethylpyrimidine/phosphomethylpyrimidine kinase: CAMM_00590.
Step 3: 4-Amino-2-methyl-5-(phosphooxymethyl)pyrimidine <=> 4-Amino-5-hydroxymethyl-2-methylpyrimidine diphosphate. ATP + 4-Amino-2-methyl-5-(phosphooxymethyl)pyrimidine <=> ADP + 4-Amino-5-hydroxymethyl-2-methylpyrimidine diphosphate (R04509, EC 2.7.4.7). Catalysed by hydroxymethylpyrimidine/phosphomethylpyrimidine kinase: CAMM_00590.
Step 4: 4-Amino-5-hydroxymethyl-2-methylpyrimidine diphosphate + 4-Methyl-5-(2-phosphooxyethyl)thiazole <=> Thiamin monophosphate. 4-Amino-5-hydroxymethyl-2-methylpyrimidine diphosphate + 4-Methyl-5-(2-phosphooxyethyl)thiazole <=> Diphosphate + Thiamin monophosphate (R03223, EC 2.5.1.3). Catalysed by thiamine-phosphate pyrophosphorylase: CAMM_00575, CAMM_04575.

## C10-C20 isoprenoid biosynthesis, bacteria (module M00364, complete in this genome)
Step 1: Dimethylallyl diphosphate + Isopentenyl diphosphate <=> Geranyl diphosphate. Dimethylallyl diphosphate + Isopentenyl diphosphate <=> Diphosphate + Geranyl diphosphate (R01658, EC 2.5.1.1). Catalysed by geranylgeranyl diphosphate synthase, type I: CAMM_04975.
Step 2: Geranyl diphosphate + Isopentenyl diphosphate <=> trans,trans-Farnesyl diphosphate. Geranyl diphosphate + Isopentenyl diphosphate <=> Diphosphate + trans,trans-Farnesyl diphosphate (R02003, EC 2.5.1.10). Catalysed by geranylgeranyl diphosphate synthase, type I: CAMM_04975.
Step 3: trans,trans-Farnesyl diphosphate + Isopentenyl diphosphate <=> Geranylgeranyl diphosphate. trans,trans-Farnesyl diphosphate + Isopentenyl diphosphate <=> Diphosphate + Geranylgeranyl diphosphate (R02061, EC 2.5.1.29). Catalysed by geranylgeranyl diphosphate synthase, type I: CAMM_04975.

## Proline biosynthesis, glutamate => proline (module M00015, complete in this genome)
Step 1: L-Glutamate <=> L-Glutamyl 5-phosphate. ATP + L-Glutamate <=> ADP + L-Glutamyl 5-phosphate (R00239, EC 2.7.2.11). Catalysed by glutamate 5-kinase: CAMM_10135.
Step 2: L-Glutamyl 5-phosphate <=> L-Glutamate 5-semialdehyde. L-Glutamate 5-semialdehyde + Orthophosphate + NADP+ <=> L-Glutamyl 5-phosphate + NADPH + H+ (R03313, EC 1.2.1.41). Catalysed by glutamate-5-semialdehyde dehydrogenase: CAMM_10115.
Step 3: L-Glutamate 5-semialdehyde <=> (S)-1-Pyrroline-5-carboxylate. L-Glutamate 5-semialdehyde <=> (S)-1-Pyrroline-5-carboxylate + H2O (R03314). Non-enzymatic.
Step 4: (S)-1-Pyrroline-5-carboxylate <=> L-Proline. L-Proline + NADP+ <=> (S)-1-Pyrroline-5-carboxylate + NADPH + H+ (R01251, EC 1.5.1.2). Catalysed by pyrroline-5-carboxylate reductase: CAMM_01990.

## Arginine biosynthesis, ornithine => arginine (module M00844, complete in this genome)
Step 1: Carbamoyl phosphate + L-Ornithine <=> L-Citrulline. Carbamoyl phosphate + L-Ornithine <=> Orthophosphate + L-Citrulline (R01398, EC 2.1.3.3). Catalysed by ornithine carbamoyltransferase: CAMM_07325.
Step 2: L-Citrulline + L-Aspartate <=> N-(L-Arginino)succinate. ATP + L-Citrulline + L-Aspartate <=> AMP + Diphosphate + N-(L-Arginino)succinate (R01954, EC 6.3.4.5). Catalysed by argininosuccinate synthase: CAMM_07315.
Step 3: N-(L-Arginino)succinate <=> L-Arginine + Fumarate. N-(L-Arginino)succinate <=> Fumarate + L-Arginine (R01086, EC 4.3.2.1). Catalysed by argininosuccinate lyase: CAMM_07310.

## GDP-Man biosynthesis, Fru-6P => GDP-Man (module M01000, complete in this genome)
Step 1: D-Fructose 6-phosphate <=> D-Mannose 6-phosphate. D-Mannose 6-phosphate <=> D-Fructose 6-phosphate (R00772, EC 5.3.1.8). Catalysed by mannose-6-phosphate isomerase: CAMM_09985.
Step 2: D-Mannose 6-phosphate <=> D-Mannose 1-phosphate (R01818, EC 5.4.2.8). Catalysed by phosphomannomutase: manB (CAMM_10015).
Step 3: D-Mannose 1-phosphate <=> GDP-mannose. GTP + D-Mannose 1-phosphate <=> Diphosphate + GDP-mannose (R00885, EC 2.7.7.13). Catalysed by mannose-1-phosphate guanylyltransferase: CAMM_10035.

## Cysteine biosynthesis, serine => cysteine (module M00021, complete in this genome)
Step 1: L-Serine <=> O-Acetyl-L-serine. L-Serine + Acetyl-CoA <=> O-Acetyl-L-serine + CoA (R00586, EC 2.3.1.30). Catalysed by serine O-acetyltransferase: CAMM_10730.
Step 2: O-Acetyl-L-serine + Hydrogen sulfide <=> L-Cysteine. O-Acetyl-L-serine + Hydrogen sulfide <=> L-Cysteine + Acetate (R00897, EC 2.5.1.47). Catalysed by cysteine synthase: CAMM_10725.

## Phosphate acetyltransferase-acetate kinase pathway, acetyl-CoA => acetate (module M00579, complete in this genome)
Step 1: Acetyl-CoA <=> Acetyl phosphate. Acetyl-CoA + Orthophosphate <=> CoA + Acetyl phosphate (R00230, EC 2.3.1.8). Catalysed by phosphate acetyltransferase: CAMM_11440.
Step 2: Acetyl phosphate <=> Acetate. ATP + Acetate <=> ADP + Acetyl phosphate (R00315, EC 2.7.2.1). Catalysed by acetate kinase: CAMM_11435.

## Proline degradation, proline => glutamate (module M00970, complete in this genome)
Step 1: L-Proline <=> (S)-1-Pyrroline-5-carboxylate. L-Proline + Quinone <=> (S)-1-Pyrroline-5-carboxylate + Hydroquinone (R01253, EC 1.5.5.2). Catalysed by RHH-type transcriptional regulator, proline utilization regulon repressor / proline dehydrogenase / delta 1-pyrroline-5-carboxylate dehydrogenase: CAMM_11615.
Step 2: (S)-1-Pyrroline-5-carboxylate <=> L-Glutamate 5-semialdehyde. L-Glutamate 5-semialdehyde <=> (S)-1-Pyrroline-5-carboxylate + H2O (R03314). Non-enzymatic.
Step 3: L-Glutamate 5-semialdehyde <=> L-Glutamate. L-Glutamate 5-semialdehyde + NADP+ + H2O <=> L-Glutamate + NADPH + H+ (R13148, EC 1.2.1.88). Catalysed by RHH-type transcriptional regulator, proline utilization regulon repressor / proline dehydrogenase / delta 1-pyrroline-5-carboxylate dehydrogenase: CAMM_11615.

## UDP-ManNAcA biosynthesis, UDP-GlcNAc => UDP-ManNAcA (module M01014, complete in this genome)
Step 1: UDP-N-acetyl-alpha-D-glucosamine <=> UDP-N-acetyl-D-mannosamine (R00420, EC 5.1.3.14). Catalysed by UDP-N-acetylglucosamine 2-epimerase (non-hydrolysing): CAMM_04315.
Step 2: UDP-N-acetyl-D-mannosamine <=> UDP-N-acetyl-D-mannosaminouronate. UDP-N-acetyl-D-mannosamine + 2 NAD+ + H2O <=> UDP-N-acetyl-D-mannosaminouronate + 2 NADH + 2 H+ (R03317, EC 1.1.1.336). Catalysed by UDP-N-acetyl-D-mannosaminuronic acid dehydrogenase: CAMM_04405.

## UDP-Galf biosynthesis, UDP-Glc => UDP-Galf (module M01004, complete in this genome)
Step 1: UDP-glucose <=> UDP-alpha-D-galactose (R00291, EC 5.1.3.2). Catalysed by UDP-glucose 4-epimerase: CAMM_06015.
Step 2: UDP-alpha-D-galactose <=> UDP-alpha-D-galactofuranose (R00505, EC 5.4.99.9). Catalysed by UDP-galactopyranose mutase: CAMM_11895.

## Heme biosynthesis, plants and bacteria, glutamate => heme (module M00121, partly present)
Step 1: L-Glutamate <=> L-Glutamyl-tRNA(Glu). tRNA(Glu) + L-Glutamate + ATP <=> L-Glutamyl-tRNA(Glu) + Diphosphate + AMP (R05578, EC 6.1.1.17). Catalysed by glutamyl-tRNA synthetase: CAMM_07830.
Step 2: L-Glutamyl-tRNA(Glu) <=> (S)-4-Amino-5-oxopentanoate. Reaction R04109 (CAMM_02015), as in step 1 of module M00926.
Step 3: (S)-4-Amino-5-oxopentanoate <=> 5-Aminolevulinate. Reaction R02272 (CAMM_02070), as in step 2 of module M00926.
Step 4: 5-Aminolevulinate <=> Porphobilinogen. Reaction R00036 (CAMM_02030), as in step 3 of module M00926.
Step 5: Porphobilinogen <=> Hydroxymethylbilane. Reaction R00084 (CAMM_02020), as in step 4 of module M00926.
Step 6: Hydroxymethylbilane <=> Uroporphyrinogen III. Reaction R03165 (CAMM_02025), as in step 5 of module M00926.
Step 7: Uroporphyrinogen III <=> Coproporphyrinogen III. Reaction R03197 (CAMM_02045), as in step 6 of module M00926.
Step 8: Coproporphyrinogen III <=> Protoporphyrinogen IX. Reaction R03220 or R06895. No gene is listed for this step.
Step 9: Protoporphyrinogen IX <=> Protoporphyrin. Protoporphyrinogen IX + 3 Oxygen <=> Protoporphyrin + 3 Hydrogen peroxide (R03222, EC 1.3.3.4). Catalysed by protoporphyrinogen/coproporphyrinogen III oxidase: CAMM_02050, CAMM_08700.
Step 10: Protoporphyrin <=> Heme. Protoporphyrin + Fe2+ <=> Heme + 2 H+ (R00310, EC 4.98.1.1). Catalysed by protoporphyrin/coproporphyrin ferrochelatase: CAMM_06840.

## Reductive citrate cycle (Arnon-Buchanan cycle) (module M00173, partly present)
Step 1: Acetyl-CoA <=> Pyruvate. Reaction R01196 or R10866. No gene is listed for this step.
Step 2: Pyruvate <=> Phosphoenolpyruvate. Reaction R00199 or R00206. No gene is listed for this step.
Step 3: Phosphoenolpyruvate <=> Oxaloacetate. Orthophosphate + Oxaloacetate <=> H2O + Phosphoenolpyruvate + CO2 (R00345, EC 4.1.1.31). Catalysed by phosphoenolpyruvate carboxylase: CAMM_02390.
  Alternative to steps 2-3: Pyruvate <=> Oxaloacetate. ATP + Pyruvate + HCO3- <=> ADP + Orthophosphate + Oxaloacetate (R00344, EC 6.4.1.1). Catalysed by pyruvate carboxylase: CAMM_03195.
Step 4: Oxaloacetate <=> (S)-Malate. Reaction R00342 (CAMM_10195), as in step 10 of module M00009.
Step 5: (S)-Malate <=> Fumarate. Reaction R01082 (aspA), as in step 9 of module M00009.
Step 6: Fumarate <=> Succinate. Reaction R02164 (sdhA, CAMM_01875, CAMM_01865), as in step 8 of module M00009.
Step 7: Succinate <=> Succinyl-CoA. Reaction R00405 (CAMM_00140, CAMM_00135), as in step 7 of module M00009.
Step 8: Succinyl-CoA <=> 2-Oxoglutarate. Reaction R01197. No gene is listed for this step.
Step 9: 2-Oxoglutarate <=> Isocitrate. Reaction R00267 (CAMM_03055), as in step 3 of module M00009.
Step 10: Isocitrate <=> cis-Aconitate. Reaction R01900 (CAMM_03890, acnA), as in step 2 of module M00009.
Step 11: cis-Aconitate <=> Citrate. Reaction R01325 (CAMM_03890, acnA), as in step 2 of module M00009.
Step 12: Citrate <=> (3S)-Citryl-CoA. Reaction R01322. No gene is listed for this step.
Step 13: (3S)-Citryl-CoA <=> Oxaloacetate + Acetyl-CoA. Reaction R00354. No gene is listed for this step.

## Riboflavin biosynthesis, plants and bacteria, GTP => riboflavin/FMN/FAD (module M00125, partly present)
Step 1: GTP <=> 2,5-Diamino-6-(5-phospho-D-ribosylamino)pyrimidin-4(3H)-one. GTP + 4 H2O <=> Formate + 2,5-Diamino-6-(5-phospho-D-ribosylamino)pyrimidin-4(3H)-one + 2 Orthophosphate (R00425, EC 3.5.4.25). Catalysed by 3,4-dihydroxy 2-butanone 4-phosphate synthase / GTP cyclohydrolase II: CAMM_07090.
Step 2: 2,5-Diamino-6-(5-phospho-D-ribosylamino)pyrimidin-4(3H)-one <=> 5-Amino-6-(5'-phosphoribosylamino)uracil. 2,5-Diamino-6-(5-phospho-D-ribosylamino)pyrimidin-4(3H)-one + H2O <=> 5-Amino-6-(5'-phosphoribosylamino)uracil + Ammonia (R03459, EC 3.5.4.26). Catalysed by diaminohydroxyphosphoribosylaminopyrimidine deaminase / 5-amino-6-(5-phosphoribosylamino)uracil reductase: CAMM_07100.
Step 3: 5-Amino-6-(5'-phosphoribosylamino)uracil <=> 5-Amino-6-(5'-phospho-D-ribitylamino)uracil. 5-Amino-6-(5'-phospho-D-ribitylamino)uracil + NADP+ <=> 5-Amino-6-(5'-phosphoribosylamino)uracil + NADPH + H+ (R03458, EC 1.1.1.193). Catalysed by diaminohydroxyphosphoribosylaminopyrimidine deaminase / 5-amino-6-(5-phosphoribosylamino)uracil reductase: CAMM_07100.
Step 4: 5-Amino-6-(5'-phospho-D-ribitylamino)uracil <=> 5-Amino-6-(1-D-ribitylamino)uracil. Reaction R07280. No gene is listed for this step.
Step 5: New starting compound: D-Ribulose 5-phosphate <=> L-3,4-Dihydroxybutan-2-one 4-phosphate. D-Ribulose 5-phosphate <=> L-3,4-Dihydroxybutan-2-one 4-phosphate + Formate (R07281, EC 4.1.99.12). Catalysed by 3,4-dihydroxy 2-butanone 4-phosphate synthase / GTP cyclohydrolase II: CAMM_07090.
Step 6: 5-Amino-6-(1-D-ribitylamino)uracil + L-3,4-Dihydroxybutan-2-one 4-phosphate <=> 6,7-Dimethyl-8-(D-ribityl)lumazine. 5-Amino-6-(1-D-ribitylamino)uracil + L-3,4-Dihydroxybutan-2-one 4-phosphate <=> 6,7-Dimethyl-8-(D-ribityl)lumazine + 2 H2O + Orthophosphate (R04457, EC 2.5.1.78). Catalysed by 6,7-dimethyl-8-ribityllumazine synthase: CAMM_07085.
Step 7: 6,7-Dimethyl-8-(D-ribityl)lumazine <=> Riboflavin. 2 6,7-Dimethyl-8-(D-ribityl)lumazine <=> Riboflavin + 5-Amino-6-(1-D-ribitylamino)uracil (R00066, EC 2.5.1.9). Catalysed by riboflavin synthase: CAMM_07095.
Step 8: Riboflavin <=> FMN. ATP + Riboflavin <=> ADP + FMN (R00549, EC 2.7.1.26). Catalysed by riboflavin kinase / FMN adenylyltransferase: CAMM_05745.
Step 9: FMN <=> FAD. ATP + FMN <=> Diphosphate + FAD (R00161, EC 2.7.7.2). Catalysed by riboflavin kinase / FMN adenylyltransferase: CAMM_05745.

## Benzoate degradation, benzoate => catechol / methylbenzoate => methylcatechol (module M00551, partly present)
Step 1: Benzoate <=> (1R,6S)-1,6-Dihydroxycyclohexa-2,4-diene-1-carboxylate. Benzoate + NADH + H+ + Oxygen <=> (1R,6S)-1,6-Dihydroxycyclohexa-2,4-diene-1-carboxylate + NAD+ (R05621, EC 1.14.12.10). Catalysed by benzoate/toluate 1,2-dioxygenase subunit alpha: CAMM_12500; benzoate/toluate 1,2-dioxygenase subunit beta: CAMM_12495.
Step 2: (1R,6S)-1,6-Dihydroxycyclohexa-2,4-diene-1-carboxylate <=> Catechol. (1R,6S)-1,6-Dihydroxycyclohexa-2,4-diene-1-carboxylate + NAD+ <=> Catechol + NADH + CO2 + H+ (R00813, EC 1.3.1.25). Catalysed by dihydroxycyclohexadiene carboxylate dehydrogenase: benD (CAMM_12485).
Step 3: New starting compound: Toluate <=> cis-1,2-Dihydroxy-4-methylcyclohexa-3,5-diene-1-carboxylate. Toluate + Oxygen + NADH + H+ <=> cis-1,2-Dihydroxy-4-methylcyclohexa-3,5-diene-1-carboxylate + NAD+ (R05290, EC 1.14.12.-). Catalysed by benzoate/toluate 1,2-dioxygenase subunit alpha: CAMM_12500; benzoate/toluate 1,2-dioxygenase subunit beta: CAMM_12495.
Step 4: cis-1,2-Dihydroxy-4-methylcyclohexa-3,5-diene-1-carboxylate <=> 4-Methylcatechol. cis-1,2-Dihydroxy-4-methylcyclohexa-3,5-diene-1-carboxylate + NAD+ <=> 4-Methylcatechol + CO2 + NADH + H+ (R05292, EC 1.3.1.67). Catalysed by dihydroxycyclohexadiene carboxylate dehydrogenase: benD.
Step 5: New starting compound: o-Toluate <=> 1,2-Dihydroxy-6-methylcyclohexa-3,5-dienecarboxylate. o-Toluate + Oxygen + NADH + H+ <=> 1,2-Dihydroxy-6-methylcyclohexa-3,5-dienecarboxylate + NAD+ (R05428, EC 1.14.12.-). Catalysed by benzoate/toluate 1,2-dioxygenase subunit alpha: CAMM_12500; benzoate/toluate 1,2-dioxygenase subunit beta: CAMM_12495.
Step 6: 1,2-Dihydroxy-6-methylcyclohexa-3,5-dienecarboxylate <=> 2,3-Dihydroxytoluene. 1,2-Dihydroxy-6-methylcyclohexa-3,5-dienecarboxylate + NAD+ <=> 2,3-Dihydroxytoluene + NADH + CO2 + H+ (R05314, EC 1.3.1.68). Catalysed by dihydroxycyclohexadiene carboxylate dehydrogenase: benD.
Step 7: New starting compound: m-Methylbenzoate <=> 1,6-Dihydroxy-5-methylcyclohexa-2,4-dienecarboxylate. m-Methylbenzoate + NADH + Oxygen + H+ <=> 1,6-Dihydroxy-5-methylcyclohexa-2,4-dienecarboxylate + NAD+ (R05665, EC 1.14.12.-). Catalysed by benzoate/toluate 1,2-dioxygenase subunit alpha: CAMM_12500; benzoate/toluate 1,2-dioxygenase subunit beta: CAMM_12495.
Step 8: 1,6-Dihydroxy-5-methylcyclohexa-2,4-dienecarboxylate <=> 2,3-Dihydroxytoluene. 1,6-Dihydroxy-5-methylcyclohexa-2,4-dienecarboxylate + NAD+ <=> 2,3-Dihydroxytoluene + CO2 + NADH + H+ (R05309, EC 1.3.1.-). Catalysed by dihydroxycyclohexadiene carboxylate dehydrogenase: benD.

## Menaquinone biosynthesis, chorismate (+ polyprenyl-PP) => menaquinol (module M00116, partly present)
Step 1: Chorismate <=> Isochorismate (R01717, EC 5.4.4.2). Catalysed by isochorismate synthase: CAMM_07835.
Step 2: Isochorismate <=> 2-Succinyl-5-enolpyruvyl-6-hydroxy-3-cyclohexene-1-carboxylate. Isochorismate + 2-Oxoglutarate <=> 2-Succinyl-5-enolpyruvyl-6-hydroxy-3-cyclohexene-1-carboxylate + CO2 (R08165, EC 2.2.1.9). Catalysed by 2-succinyl-5-enolpyruvyl-6-hydroxy-3-cyclohexene-1-carboxylate synthase: CAMM_02230.
Step 3: 2-Succinyl-5-enolpyruvyl-6-hydroxy-3-cyclohexene-1-carboxylate <=> (1R,6R)-6-Hydroxy-2-succinylcyclohexa-2,4-diene-1-carboxylate. Reaction R08166. No gene is listed for this step.
Step 4: (1R,6R)-6-Hydroxy-2-succinylcyclohexa-2,4-diene-1-carboxylate <=> 2-Succinylbenzoate. 2-Succinylbenzoate + H2O <=> (1R,6R)-6-Hydroxy-2-succinylcyclohexa-2,4-diene-1-carboxylate (R04031, EC 4.2.1.113). Catalysed by o-succinylbenzoate synthase: CAMM_02195.
Step 5: 2-Succinylbenzoate <=> 2-Succinylbenzoyl-CoA. ATP + 2-Succinylbenzoate + CoA <=> AMP + Diphosphate + 2-Succinylbenzoyl-CoA (R04030, EC 6.2.1.26). Catalysed by o-succinylbenzoate---CoA ligase: CAMM_02140.
Step 6: 2-Succinylbenzoyl-CoA <=> 1,4-Dihydroxy-2-naphthoyl-CoA. 2-Succinylbenzoyl-CoA <=> 1,4-Dihydroxy-2-naphthoyl-CoA + H2O (R07263, EC 4.1.3.36). Catalysed by naphthoate synthase: CAMM_02190.
Step 7: 1,4-Dihydroxy-2-naphthoyl-CoA <=> 1,4-Dihydroxy-2-naphthoate. Reaction R07262. No gene is listed for this step.
Step 8: 1,4-Dihydroxy-2-naphthoate + all-trans-Polyprenyl diphosphate <=> Demethylmenaquinol. all-trans-Polyprenyl diphosphate + 1,4-Dihydroxy-2-naphthoate <=> Demethylmenaquinol + Diphosphate + CO2 (R10757, EC 2.5.1.74). Catalysed by 1,4-dihydroxy-2-naphthoate polyprenyltransferase: CAMM_02120.
Step 9: Demethylmenaquinol <=> Menaquinol. Demethylmenaquinol + S-Adenosyl-L-methionine <=> Menaquinol + S-Adenosyl-L-homocysteine (R09736, EC 2.1.1.163). Catalysed by demethylmenaquinone methyltransferase / 2-methoxy-6-polyprenyl-1,4-benzoquinol methylase: CAMM_02245.

## Shikimate pathway, phosphoenolpyruvate + erythrose-4P => chorismate (module M00022, partly present)
Step 1: Phosphoenolpyruvate + D-Erythrose 4-phosphate <=> 2-Dehydro-3-deoxy-D-arabino-heptonate 7-phosphate. Phosphoenolpyruvate + D-Erythrose 4-phosphate + H2O <=> 2-Dehydro-3-deoxy-D-arabino-heptonate 7-phosphate + Orthophosphate (R01826, EC 2.5.1.54). Catalysed by 3-deoxy-7-phosphoheptulonate synthase: CAMM_04955, CAMM_08985.
Step 2: 2-Dehydro-3-deoxy-D-arabino-heptonate 7-phosphate <=> 3-Dehydroquinate. 2-Dehydro-3-deoxy-D-arabino-heptonate 7-phosphate <=> 3-Dehydroquinate + Orthophosphate (R03083, EC 4.2.3.4). Catalysed by 3-dehydroquinate synthase: CAMM_06420.
Step 3: 3-Dehydroquinate <=> 3-Dehydroshikimate. 3-Dehydroquinate <=> 3-Dehydroshikimate + H2O (R03084, EC 4.2.1.10). Catalysed by 3-dehydroquinate dehydratase II: CAMM_06425.
Step 4: 3-Dehydroshikimate <=> Shikimate. Reaction R02413. No gene is listed for this step.
Step 5: Shikimate <=> Shikimate 3-phosphate. ATP + Shikimate <=> ADP + Shikimate 3-phosphate (R02412, EC 2.7.1.71). Catalysed by shikimate kinase: CAMM_06415.
Step 6: Shikimate 3-phosphate <=> 5-O-(1-Carboxyvinyl)-3-phosphoshikimate. Phosphoenolpyruvate + Shikimate 3-phosphate <=> Orthophosphate + 5-O-(1-Carboxyvinyl)-3-phosphoshikimate (R03460, EC 2.5.1.19). Catalysed by 3-phosphoshikimate 1-carboxyvinyltransferase: CAMM_09915.
Step 7: 5-O-(1-Carboxyvinyl)-3-phosphoshikimate <=> Chorismate. 5-O-(1-Carboxyvinyl)-3-phosphoshikimate <=> Chorismate + Orthophosphate (R01714, EC 4.2.3.5). Catalysed by chorismate synthase: CAMM_06410.

## Tryptophan biosynthesis, chorismate => tryptophan (module M00023, partly present)
Step 1: Chorismate <=> Anthranilate. Chorismate + Ammonia <=> Anthranilate + Pyruvate + H2O (R00985, EC 4.1.3.27). Catalysed by anthranilate synthase component I: CAMM_12645; anthranilate synthase component II: CAMM_12650. Alternatively: Chorismate + L-Glutamine <=> Anthranilate + Pyruvate + L-Glutamate (R00986, EC 4.1.3.27). Catalysed by anthranilate synthase component I: CAMM_12645; anthranilate synthase component II: CAMM_12650.
Step 2: Anthranilate <=> N-(5-Phospho-D-ribosyl)anthranilate. N-(5-Phospho-D-ribosyl)anthranilate + Diphosphate <=> Anthranilate + 5-Phospho-alpha-D-ribose 1-diphosphate (R01073, EC 2.4.2.18). Catalysed by anthranilate phosphoribosyltransferase: CAMM_12655.
Step 3: N-(5-Phospho-D-ribosyl)anthranilate <=> 1-(2-Carboxyphenylamino)-1-deoxy-D-ribulose 5-phosphate (R03509, EC 5.3.1.24). Catalysed by indole-3-glycerol phosphate synthase / phosphoribosylanthranilate isomerase: CAMM_12660; phosphoribosyl isomerase A: CAMM_05285.
Step 4: 1-(2-Carboxyphenylamino)-1-deoxy-D-ribulose 5-phosphate <=> Indoleglycerol phosphate. 1-(2-Carboxyphenylamino)-1-deoxy-D-ribulose 5-phosphate <=> Indoleglycerol phosphate + CO2 + H2O (R03508, EC 4.1.1.48). Catalysed by indole-3-glycerol phosphate synthase: CAMM_05310; indole-3-glycerol phosphate synthase / phosphoribosylanthranilate isomerase: CAMM_12660.
Step 5: Indoleglycerol phosphate <=> L-Tryptophan. L-Serine + Indoleglycerol phosphate <=> L-Tryptophan + D-Glyceraldehyde 3-phosphate + H2O (R02722, EC 4.2.1.20). Catalysed by tryptophan synthase alpha chain: CAMM_12670.

## De novo pyrimidine biosynthesis, glutamine (+ PRPP) => UMP (module M00051, partly present)
Step 1: L-Glutamine <=> Carbamoyl phosphate. 2 ATP + L-Glutamine + HCO3- + H2O <=> 2 ADP + Orthophosphate + L-Glutamate + Carbamoyl phosphate (R00575, EC 6.3.5.5). Catalysed by carbamoyl-phosphate synthase large subunit: carB (CAMM_07160); carbamoyl-phosphate synthase small subunit: CAMM_07165.
Step 2: Carbamoyl phosphate <=> N-Carbamoyl-L-aspartate. Carbamoyl phosphate + L-Aspartate <=> Orthophosphate + N-Carbamoyl-L-aspartate (R01397, EC 2.1.3.2). Catalysed by aspartate carbamoyltransferase catalytic subunit: CAMM_07175.
Step 3: N-Carbamoyl-L-aspartate <=> (S)-Dihydroorotate. (S)-Dihydroorotate + H2O <=> N-Carbamoyl-L-aspartate (R01993, EC 3.5.2.3). Catalysed by dihydroorotase: pyrC (CAMM_07170).
Step 4: (S)-Dihydroorotate <=> Orotate. (S)-Dihydroorotate + Quinone <=> Orotate + Hydroquinone (R01868, EC 1.3.5.2). Catalysed by dihydroorotate dehydrogenase: CAMM_06800.
Step 5: Orotate + 5-Phospho-alpha-D-ribose 1-diphosphate <=> Orotidine 5'-phosphate. Orotidine 5'-phosphate + Diphosphate <=> Orotate + 5-Phospho-alpha-D-ribose 1-diphosphate (R01870, EC 2.4.2.10). Catalysed by orotate phosphoribosyltransferase: CAMM_11500.
Step 6: Orotidine 5'-phosphate <=> UMP. Orotidine 5'-phosphate <=> UMP + CO2 (R00965, EC 4.1.1.23). Catalysed by orotidine-5'-phosphate decarboxylase: CAMM_07155.

## Trans-cinnamate degradation, trans-cinnamate => acetyl-CoA (module M00545, partly present)
Step 1: trans-Cinnamate <=> cis-3-(3-Carboxyethenyl)-3,5-cyclohexadiene-1,2-diol. trans-Cinnamate + Oxygen + NADH + H+ <=> cis-3-(3-Carboxyethenyl)-3,5-cyclohexadiene-1,2-diol + NAD+ (R06783, EC 1.14.12.19). Catalysed by 3-phenylpropionate/trans-cinnamate dioxygenase ferredoxin reductase component: CAMM_10640.
Step 2: cis-3-(3-Carboxyethenyl)-3,5-cyclohexadiene-1,2-diol <=> trans-2,3-Dihydroxycinnamate. Reaction R06785. No gene is listed for this step.
Step 3: From the substrate of step 1: trans-Cinnamate <=> trans-3-Hydroxycinnamate. Reaction R06781. No gene is listed for this step.
Step 4: trans-3-Hydroxycinnamate <=> trans-2,3-Dihydroxycinnamate. trans-3-Hydroxycinnamate + Oxygen + NADH + H+ <=> trans-2,3-Dihydroxycinnamate + H2O + NAD+ (R06787, EC 1.14.13.127). Catalysed by 3-(3-hydroxy-phenyl)propionate hydroxylase: CAMM_02615.
Step 5: trans-2,3-Dihydroxycinnamate <=> 2-Hydroxy-6-ketononatrienedioate. trans-2,3-Dihydroxycinnamate + Oxygen <=> 2-Hydroxy-6-ketononatrienedioate (R06788, EC 1.13.11.16). Catalysed by 2,3-dihydroxyphenylpropionate 1,2-dioxygenase: mhpB (CAMM_02610).
Step 6: 2-Hydroxy-6-ketononatrienedioate <=> 2-Hydroxy-2,4-pentadienoate. Reaction R06789. No gene is listed for this step.
Step 7: 2-Hydroxy-2,4-pentadienoate <=> 4-Hydroxy-2-oxopentanoate. 2-Hydroxy-2,4-pentadienoate + H2O <=> 4-Hydroxy-2-oxopentanoate (R02601, EC 4.2.1.80). Catalysed by 2-keto-4-pentenoate hydratase: CAMM_02605.
Step 8: 4-Hydroxy-2-oxopentanoate <=> Acetaldehyde. Acetaldehyde + Pyruvate <=> 4-Hydroxy-2-oxopentanoate (R00750, EC 4.1.3.39). Catalysed by 4-hydroxy 2-oxovalerate aldolase: CAMM_02595.
Step 9: Acetaldehyde <=> Acetyl-CoA. Acetaldehyde + CoA + NAD+ <=> Acetyl-CoA + NADH + H+ (R00228, EC 1.2.1.10). Catalysed by acetaldehyde dehydrogenase: CAMM_02600.

## Phenylacetate degradation, phenylaxetate => acetyl-CoA/succinyl-CoA (module M00878, partly present)
Step 1: Phenylacetic acid <=> Phenylacetyl-CoA. ATP + Phenylacetic acid + CoA <=> AMP + Diphosphate + Phenylacetyl-CoA (R02539, EC 6.2.1.30). Catalysed by phenylacetate-CoA ligase: CAMM_12365.
Step 2: Phenylacetyl-CoA <=> 2-(1,2-Epoxy-1,2-dihydrophenyl)acetyl-CoA. Phenylacetyl-CoA + Oxygen + NADPH + H+ <=> 2-(1,2-Epoxy-1,2-dihydrophenyl)acetyl-CoA + H2O + NADP+ (R09838, EC 1.14.13.149). Catalysed by ring-1,2-phenylacetyl-CoA epoxidase subunit PaaA: CAMM_12380; ring-1,2-phenylacetyl-CoA epoxidase subunit PaaB: CAMM_12385; ring-1,2-phenylacetyl-CoA epoxidase subunit PaaC: CAMM_12390; ring-1,2-phenylacetyl-CoA epoxidase subunit PaaD: CAMM_12395; ring-1,2-phenylacetyl-CoA epoxidase subunit PaaE: CAMM_12400.
Step 3: 2-(1,2-Epoxy-1,2-dihydrophenyl)acetyl-CoA <=> 2-Oxepin-2(3H)-ylideneacetyl-CoA. Reaction R09837. No gene is listed for this step.
Step 4: 2-Oxepin-2(3H)-ylideneacetyl-CoA <=> 3-Oxo-5,6-dehydrosuberyl-CoA semialdehyde. 2-Oxepin-2(3H)-ylideneacetyl-CoA + H2O <=> 3-Oxo-5,6-dehydrosuberyl-CoA semialdehyde (R09836, EC 3.3.2.12). Catalysed by oxepin-CoA hydrolase / 3-oxo-5,6-dehydrosuberyl-CoA semialdehyde dehydrogenase: CAMM_12430.
Step 5: 3-Oxo-5,6-dehydrosuberyl-CoA semialdehyde <=> 3-Oxo-5,6-dehydrosuberyl-CoA. 3-Oxo-5,6-dehydrosuberyl-CoA semialdehyde + NADP+ + H2O <=> 3-Oxo-5,6-dehydrosuberyl-CoA + NADPH + H+ (R09820, EC 1.2.1.91). Catalysed by oxepin-CoA hydrolase / 3-oxo-5,6-dehydrosuberyl-CoA semialdehyde dehydrogenase: CAMM_12430.
Step 6: 3-Oxo-5,6-dehydrosuberyl-CoA <=> 5-Carboxy-2-pentenoyl-CoA. Reaction R09839. No gene is listed for this step.
Step 7: 5-Carboxy-2-pentenoyl-CoA <=> (3S)-3-Hydroxyadipyl-CoA. 5-Carboxy-2-pentenoyl-CoA + H2O <=> (3S)-3-Hydroxyadipyl-CoA (R06942, EC 4.2.1.17). Catalysed by enoyl-CoA hydratase: CAMM_03825.
Step 8: (3S)-3-Hydroxyadipyl-CoA <=> 3-Oxoadipyl-CoA. (3S)-3-Hydroxyadipyl-CoA + NAD+ <=> 3-Oxoadipyl-CoA + NADH + H+ (R06941, EC 1.1.1.157). Catalysed by 3-hydroxybutyryl-CoA dehydrogenase: CAMM_12420.
Step 9: 3-Oxoadipyl-CoA <=> Succinyl-CoA. Reaction R00829. No gene is listed for this step.

## Thiamine biosynthesis, prokaryotes, AIR (+ DXP/glycine) => TMP/TPP (module M00895, partly present)
Step 1: Sulfur-carrier protein <=> Adenylyl-[sulfur-carrier protein]. Reaction R07459. No gene is listed for this step.
Step 2: Adenylyl-[sulfur-carrier protein] <=> Thiocarboxy-[sulfur-carrier protein]. Reaction R07461. No gene is listed for this step.
Step 3: New starting compound: Glycine <=> Iminoglycine. Glycine + Oxygen <=> Iminoglycine + Hydrogen peroxide (R07463, EC 1.4.3.19). Catalysed by glycine oxidase: CAMM_04580.
Step 4: 1-Deoxy-D-xylulose 5-phosphate + Iminoglycine + Thiocarboxy-[sulfur-carrier protein] <=> 2-[(2R,5Z)-2-Carboxy-4-methylthiazol-5(2H)-ylidene]ethyl phosphate. 1-Deoxy-D-xylulose 5-phosphate + Iminoglycine + Thiocarboxy-[sulfur-carrier protein] <=> 2-[(2R,5Z)-2-Carboxy-4-methylthiazol-5(2H)-ylidene]ethyl phosphate + Sulfur-carrier protein + 2 H2O (R10247, EC 2.8.1.10). Catalysed by thiazole synthase: CAMM_04590.
Step 5: 2-[(2R,5Z)-2-Carboxy-4-methylthiazol-5(2H)-ylidene]ethyl phosphate <=> 2-(2-Carboxy-4-methylthiazol-5-yl)ethyl phosphate. Reaction R09977. No gene is listed for this step.
Step 6: New starting compound: Aminoimidazole ribotide <=> 4-Amino-2-methyl-5-(phosphooxymethyl)pyrimidine. Aminoimidazole ribotide + S-Adenosyl-L-methionine <=> 4-Amino-2-methyl-5-(phosphooxymethyl)pyrimidine + 5'-Deoxyadenosine + L-Methionine + Formate + CO (R03472, EC 4.1.99.17). Catalysed by phosphomethylpyrimidine synthase: CAMM_03465.
Step 7: 4-Amino-2-methyl-5-(phosphooxymethyl)pyrimidine <=> 4-Amino-5-hydroxymethyl-2-methylpyrimidine diphosphate. Reaction R04509 (CAMM_00590), as in step 3 of module M00899.
Step 8: 4-Amino-5-hydroxymethyl-2-methylpyrimidine diphosphate + 2-(2-Carboxy-4-methylthiazol-5-yl)ethyl phosphate <=> Thiamin monophosphate. 4-Amino-5-hydroxymethyl-2-methylpyrimidine diphosphate + 2-(2-Carboxy-4-methylthiazol-5-yl)ethyl phosphate <=> Thiamin monophosphate + Diphosphate + CO2 (R10712, EC 2.5.1.3). Catalysed by thiamine-phosphate pyrophosphorylase: CAMM_00575, CAMM_04575.
Step 9: Thiamin monophosphate <=> Thiamin diphosphate. ATP + Thiamin monophosphate <=> ADP + Thiamin diphosphate (R00617, EC 2.7.4.16). Catalysed by thiamine-monophosphate kinase: CAMM_07560.

## Pantothenate biosynthesis, valine/L-aspartate => pantothenate (module M00119, partly present)
Step 1: L-Valine <=> 3-Methyl-2-oxobutanoic acid. Reaction R01214 (CAMM_04865), as in step 5 of module M00019.
Step 2: 3-Methyl-2-oxobutanoic acid <=> 2-Dehydropantoate. 5,10-Methylenetetrahydrofolate + 3-Methyl-2-oxobutanoic acid + H2O <=> Tetrahydrofolate + 2-Dehydropantoate (R01226, EC 2.1.2.11). Catalysed by 3-methyl-2-oxobutanoate hydroxymethyltransferase: CAMM_00120.
Step 3: 2-Dehydropantoate <=> (R)-Pantoate. (R)-Pantoate + NADP+ <=> 2-Dehydropantoate + NADPH + H+ (R02472, EC 1.1.1.169). Catalysed by 2-dehydropantoate 2-reductase: CAMM_10110.
Step 4: New starting compound: L-Aspartate <=> beta-Alanine. Reaction R00489. No gene is listed for this step.
Step 5: (R)-Pantoate + beta-Alanine <=> Pantothenate. ATP + (R)-Pantoate + beta-Alanine <=> AMP + Diphosphate + Pantothenate (R02473, EC 6.3.2.1). Catalysed by pantoate--beta-alanine ligase: CAMM_00115, CAMM_11195.

## Fatty acid biosynthesis, initiation (module M00082, partly present)
Step 1: Acetyl-CoA <=> Malonyl-CoA. ATP + Acetyl-CoA + HCO3- <=> ADP + Orthophosphate + Malonyl-CoA (R00742, EC 6.4.1.2). Catalysed by acetyl-CoA/propionyl-CoA/long-chain acyl-CoA carboxylase, biotin carboxylase, biotin carboxyl carrier protein: CAMM_03205, CAMM_11950.
Step 2: Malonyl-CoA <=> Malonyl-[acyl-carrier protein]. Malonyl-CoA + Acyl-carrier protein <=> CoA + Malonyl-[acyl-carrier protein] (R01626, EC 2.3.1.-). Catalysed by fatty acid synthase, bacteria type: CAMM_01925, CAMM_10480.
Step 3: From the substrate of step 1: Acetyl-CoA <=> Acetyl-[acyl-carrier protein]. Acetyl-CoA + Acyl-carrier protein <=> CoA + Acetyl-[acyl-carrier protein] (R01624, EC 2.3.1.-). Catalysed by fatty acid synthase, bacteria type: CAMM_01925, CAMM_10480.
Step 4: Acetyl-[acyl-carrier protein] + Malonyl-[acyl-carrier protein] <=> Acetoacetyl-[acp]. Reaction R04355 (CAMM_01925, CAMM_10480), as in step 1 of module M00083.

## Molybdenum cofactor biosynthesis, GTP => molybdenum cofactor (module M00880, partly present)
Step 1: GTP <=> (8S)-3',8-Cyclo-7,8-dihydroguanosine 5'-triphosphate. GTP + S-Adenosyl-L-methionine + Reduced acceptor <=> (8S)-3',8-Cyclo-7,8-dihydroguanosine 5'-triphosphate + 5'-Deoxyadenosine + L-Methionine + Acceptor (R09394, EC 4.1.99.22). Catalysed by GTP 3',8-cyclase: CAMM_08220.
Step 2: (8S)-3',8-Cyclo-7,8-dihydroguanosine 5'-triphosphate <=> Precursor Z. (8S)-3',8-Cyclo-7,8-dihydroguanosine 5'-triphosphate + H2O <=> Precursor Z + Diphosphate (R11372, EC 4.6.1.17). Catalysed by cyclic pyranopterin monophosphate synthase: CAMM_08230.
Step 3: Precursor Z <=> Molybdopterin. Precursor Z + 2 Thiocarboxy-[sulfur-carrier protein] <=> Molybdopterin + 2 Sulfur-carrier protein (R09395, EC 2.8.1.12). Catalysed by molybdopterin synthase catalytic subunit: CAMM_01170.
Step 4: Molybdopterin <=> Adenylated molybdopterin. Reaction R09726. No gene is listed for this step.
Step 5: Adenylated molybdopterin <=> Molybdoenzyme molybdenum cofactor. Adenylated molybdopterin + Molybdate <=> Molybdoenzyme molybdenum cofactor + AMP + H2O (R09735, EC 2.10.1.1). Catalysed by molybdopterin molybdotransferase: CAMM_01180, CAMM_08225, CAMM_09380.

## Adenine ribonucleotide degradation, AMP => Urate (module M00958, partly present)
Step 1: AMP <=> IMP. Reaction R00181. No gene is listed for this step.
Step 2: IMP <=> Inosine. IMP + H2O <=> Inosine + Orthophosphate (R01126, EC 3.1.3.5). Catalysed by 5'-nucleotidase: CAMM_06310; 5'-nucleotidase: CAMM_04560.
Step 3: From the substrate of step 1: AMP <=> Adenosine. AMP + H2O <=> Adenosine + Orthophosphate (R00183, EC 3.1.3.5). Catalysed by 5'-nucleotidase: CAMM_06310; 5'-nucleotidase: CAMM_04560.
Step 4: Adenosine <=> Inosine. Adenosine + H2O <=> Inosine + Ammonia (R01560, EC 3.5.4.4). Catalysed by adenosine deaminase: CAMM_03120; purine-nucleoside/S-methyl-5'-thioadenosine phosphorylase / adenosine deaminase: CAMM_05065.
Step 5: Inosine <=> Hypoxanthine. Inosine + Orthophosphate <=> Hypoxanthine + alpha-D-Ribose 1-phosphate (R01863, EC 2.4.2.1). Catalysed by purine-nucleoside/S-methyl-5'-thioadenosine phosphorylase / adenosine deaminase: CAMM_05065.
Step 6: Hypoxanthine <=> Xanthine. Reaction R01768 or R01769. No gene is listed for this step.
Step 7: Xanthine <=> Urate. Reaction R02103 or R02107. No gene is listed for this step.

## Phenylalanine biosynthesis, chorismate => phenylpyruvate => phenylalanine (module M00024, partly present)
Step 1: Chorismate <=> Prephenate (R01715, EC 5.4.99.5). Catalysed by chorismate mutase: CAMM_09505.
Step 2: Prephenate <=> Phenylpyruvate. Prephenate <=> Phenylpyruvate + H2O + CO2 (R01373, EC 4.2.1.51). Catalysed by prephenate dehydratase: CAMM_11975.
